Fructose and mannose metabolism in Helicobacter pylori Aklavik86
Subsystem of AGORA2 Helicobacter pylori Aklavik86, a genome-scale metabolic model of Helicobacter pylori Aklavik86, version 2.01. It holds 9 reactions and 12 genes.
Reactions are grouped by the subsystem they have in other AGORA2 strains.

- GDP + proton + D-Mannose 1-phosphate → GDP-alpha-D-mannose(2-) + hydrogenphosphate in the cytoplasm. Mannose-1-Phosphate Guanylyltransferase (GDP) (EC 2.7.7.22), encoded by HPAKL86_RS00070 or HPAKL86_RS00070.
- GDP-alpha-D-mannose(2-) → GDP-4-dehydro-6-deoxy-alpha-D-mannose(2-) + Water in the cytoplasm. GDP-D-Mannose Dehydratase (EC 4.2.1.47), encoded by WP_015086514.1 or HPAKL86_RS00065.
- GDP-4-dehydro-6-deoxy-alpha-D-mannose(2-) + proton + Nicotinamide adenine dinucleotide phosphate - reduced → GDP-L-fucose(2-) + Nicotinamide adenine dinucleotide phosphate in the cytoplasm. GDP-L-Fucose Synthase (EC 1.1.1.271), encoded by HPAKL86_RS00060.
- D-Mannose 1-phosphate ⇌ D-Mannose 6-phosphate in the cytoplasm. Phosphomannomutase (EC 5.4.2.8), encoded by WP_015087635.1 or HPAKL86_RS06875.
- D-Mannose 6-phosphate ⇌ D-Fructose 6-phosphate in the cytoplasm. Mannose-6-Phosphate Isomerase (EC 5.3.1.8), encoded by HPAKL86_RS00070.
- Water + Nicotinamide adenine dinucleotide + Salicylaldehyde ⇌ 2 proton + Nicotinamide adenine dinucleotide - reduced + Salicylic acid, o-Hydroxybenzoic acid in the cytoplasm. salicylaldehyde:NAD+ oxidoreductase, encoded by HPAKL86_RS01450 or WP_015086722.1.
- D-glucose ⇌ D-Fructose in the cytoplasm. xylose isomerase (EC 5.3.1.5), encoded by HPAKL86_RS02305 or WP_015086137.1.
- ATP + D-Fructose → ADP + D-Fructose 1-phosphate + proton in the cytoplasm. Ketohexokinase (EC 2.7.1.3), encoded by WP_041200254.1.
- D-Fructose 1-phosphate ⇌ Dihydroxyacetone phosphate + D-Glyceraldehyde in the cytoplasm. D-Fructose 1-Phosphate D-Glyceraldehyde-3-Phosphate-Lyase (EC 4.1.2.13), encoded by HPAKL86_RS06235.

Genes: HPAKL86_RS06235, HPAKL86_RS00060, WP_015086514.1, HPAKL86_RS00065, WP_041200254.1, HPAKL86_RS00070, WP_015087635.1, HPAKL86_RS06875, HPAKL86_RS01450, WP_015086722.1, HPAKL86_RS02305, WP_015086137.1